AGORA2 Klebsiella pneumoniae subsp pneumoniae WGLW2: Pyruvate metabolism
Organism: Klebsiella pneumoniae subsp pneumoniae WGLW2
38 reactions and 91 genes.
Reactions are grouped by the subsystem they have in other AGORA2 strains.

- H2O + S-(2-Hydroxyacyl)glutathione ⇌ 2-Hydroxy carboxylate + Reduced glutathione in the cytoplasm. S-(2-Hydroxyacyl)glutathione hydrolase, encoded by WP_004181265.1.
- Reduced glutathione + methylglyoxal → (R)-S-lactoylglutathionate(1-) in the cytoplasm. Lactoylglutathione Lyase (EC 4.4.1.5), encoded by WP_002907764.1 or HMPREF1306_RS13675. Rhea 19072; KEGG R02530; MetaNetX MNXR100355.
- H2O + (R)-S-lactoylglutathionate(1-) → Reduced glutathione + H+ + D-lactate in the cytoplasm. Hydroxyacylglutathione Hydrolase (EC 3.1.2.6), encoded by HMPREF1306_RS22655 or WP_004145833.1 or WP_004181265.1. Rhea 25248; KEGG R01736; MetaNetX MNXR100353.
- 2 Ferricytochrome c + D-lactate → 2 Ferrocytochrome C + 2 H+ + Pyruvate in the cytoplasm. D-Lactate dehydrogenase irreversible (EC 1.1.2.4, 1.1.2.5), encoded by HMPREF1306_RS16385 or WP_002912827.1 or HMPREF1306_RS10785. MetaNetX MNXR68632.
- 2-Oxobutanoate + H+ + Pyruvate → (S)-2-Aceto-2-hydroxybutanoate + CO2 in the cytoplasm. 2-aceto-2-hydroxybutanoate synthase (EC 2.2.1.6), encoded by WP_004181065.1 or WP_004181586.1 or WP_004175750.1. MetaNetX MNXR76182.
- Acetylenedicarboxylate + H2O + H+ ⇌ CO2 + Pyruvate in the cytoplasm. acetylenedicarboxylate carboxy-lyase (pyruvate-forming), encoded by WP_004143954.1.
- Propanal + Pyruvate ⇌ 4-Hydroxy-2-oxohexanoate in the cytoplasm. 4-hydroxy-2-oxohexanoate pyruvate-lyase (propanal-forming), encoded by WP_004180340.1 or HMPREF1306_RS12965.
- D-lactate + NAD+ ⇌ H+ + NADH + Pyruvate in the cytoplasm. D-Lactate Dehydrogenase (EC 1.1.1.28), encoded by WP_002912827.1 or HMPREF1306_RS10785 or HMPREF1306_RS16385 or HMPREF1306_RS16385 or HMPREF1306_RS10785 or WP_002912827.1. Rhea 16372; KEGG R00704; MetaNetX MNXR101037.
- CoA + Pyruvate → Acetyl-CoA + Formate in the cytoplasm. pyruvate formate lyase (EC 2.3.1.54), encoded by HMPREF1306_RS19225 or HMPREF1306_RS18860 or HMPREF1306_RS09070 or HMPREF1306_RS12145 or HMPREF1306_RS18425 or HMPREF1306_RS18430 or HMPREF1306_RS18865 or HMPREF1306_RS19220. MetaNetX MNXR4175.
- Acetaldehyde + CoA + NAD+ ⇌ Acetyl-CoA + H+ + NADH in the cytoplasm. acetaldehyde dehydrogenase (acetylating) (EC 1.2.1.10), encoded by HMPREF1306_RS09620 or WP_004180342.1 or HMPREF1306_RS12550. MetaNetX MNXR353.
- Acetyl-CoA + Carboxybiotin-carboxyl-carrier protein → Holocarboxylase (biotin covalent bound to Lys residue of apoC) + Malonyl-CoA in the cytoplasm. Acetyl-CoA:carbon-dioxide ligase (ADP-forming) (EC 6.4.1.2), encoded by HMPREF1306_RS10040 and HMPREF1306_RS22800. MetaNetX MNXR48676.
- Acetyl-CoA + CO2 + Reduced ferredoxin ⇌ CoA + Oxidized ferredoxin + H+ + Pyruvate in the cytoplasm. Pyruvate-flavodoxin oxidoreductase (EC 1.2.7.-) (EC 1.2.7.1), encoded by HMPREF1306_RS16400. MetaNetX MNXR84837.
- H2O + Pyruvate + Ubiquinone-8 → Acetate + CO2 + Ubiquinol-8 in the cytoplasm. pyruvate oxidase (EC 1.2.2.2), encoded by HMPREF1306_RS18990. MetaNetX MNXR55841.
- Acetate + ATP ⇌ Acetyl phosphate + ADP in the cytoplasm. acetate kinase (EC 2.7.2.1), encoded by HMPREF1306_RS10135 or HMPREF1306_RS12140 or WP_002913195.1 or WP_004175486.1 or HMPREF1306_RS12140 or WP_004181173.1. MetaNetX MNXR390.
- Acetyl phosphate + H2O → Acetate + H+ + phosphate in the cytoplasm. acylphosphatase (2) (EC 3.6.1.7), encoded by HMPREF1306_RS18500. MetaNetX MNXR461.
- Acetyl-CoA + phosphate ⇌ Acetyl phosphate + CoA in the cytoplasm. phosphotransacetylase (EC 2.3.1.8), encoded by WP_004180845.1 or HMPREF1306_RS10130 or WP_002913196.1. MetaNetX MNXR4502.
- H+ + Pyruvate → Acetaldehyde + CO2 in the cytoplasm. pyruvate decarboxylase (EC 4.1.1.1), encoded by HMPREF1306_RS09875 or HMPREF1306_RS09875. MetaNetX MNXR4550.
- H+ + O2 + phosphate + Pyruvate → Acetyl phosphate + CO2 + Hydrogen peroxide in the cytoplasm. pyruvate oxidase (EC 1.2.3.3), encoded by WP_004176700.1. MetaNetX MNXR4372.
- Formate + H+ → CO2 + Hydrogen in the cytoplasm. Formate-hydrogen lyase (EC 1.2.1.2, 1.12.1.2), no gene assigned. MetaNetX MNXR68996.
- D-lactate + Ubiquinone-8 → Pyruvate + Ubiquinol-8 in the cytoplasm. D-lactate dehydrogenase (EC 1.1.2.4), encoded by HMPREF1306_RS16385 or WP_002912827.1 or HMPREF1306_RS10785. MetaNetX MNXR69308.
- (3S)-citramalyl-CoA(5-) ⇌ H2O + itaconyl-CoA(5-) in the cytoplasm. L-Citramalyl-CoA hydro-lyase, encoded by HMPREF1306_RS03340.
- Aminoacetaldehyde + H2O + NAD+ ⇌ Glycine + 2 H+ + NADH in the cytoplasm. aldehyde dehydrogenase (aminoacetaldehyde, nad[c]) (EC 1.2.1.3), encoded by HMPREF1306_RS20835 or HMPREF1306_RS08730 or WP_004179657.1 or WP_004174747.1 or WP_004143947.1 or WP_004152003.1 or WP_002901243.1 or WP_004140136.1 or WP_004178887.1 or WP_004179350.1. MetaNetX MNXR27865.
- (R)-Acetoin + NAD+ → Diacetyl + H+ + NADH in the cytoplasm. acetoin dehydrogenase (EC 1.1.1.5), encoded by HMPREF1306_RS13245. MetaNetX MNXR15024.
- (R)-Acetoin ⇌ (S)-Acetoin in the cytoplasm. (R)-Acetoin racemase, encoded by WP_002920259.1 or HMPREF1306_RS05010 or HMPREF1306_RS14895.
- CO2 + NADH + Succinyl-CoA → 2-Oxoglutarate + CoA + NAD+ in the cytoplasm. 2-Oxogluterate synthase (EC 1.2.4.2, 1.8.1.4, 2.3.1.61), encoded by HMPREF1306_RS19840 or HMPREF1306_RS19835 or WP_004181236.1. MetaNetX MNXR595.
- D-Glyceraldehyde + H+ + NADH ⇌ Glycerol + NAD+ in the cytoplasm. alcohol dehydrogenase (glycerol) (EC 1.1.1.1), encoded by HMPREF1306_RS12550 or HMPREF1306_RS24555 or WP_004151164.1 or HMPREF1306_RS15510 or WP_004188256.1 or HMPREF1306_RS0127105 or WP_004179634.1 or WP_004178400.1 or HMPREF1306_RS04470 or HMPREF1306_RS15120 or HMPREF1306_RS03690 or HMPREF1306_RS14360 or WP_004179774.1 or WP_004179846.1. MetaNetX MNXR68334.
- H+ + NADH + Propanal ⇌ NAD+ + 1-Propanol in the cytoplasm. alcohol dehydrogenase Propanal, encoded by HMPREF1306_RS06295 or WP_004150927.1.
- glycerone + Phosphoenolpyruvate → Dihydroxyacetone phosphate + Pyruvate in the cytoplasm. Dihydroxyacetone phosphotransferase (EC 2.7.1.121), encoded by HMPREF1306_RS06260 or HMPREF1306_RS06260 or HMPREF1306_RS06260 or HMPREF1306_RS06265 or HMPREF1306_RS06260 or HMPREF1306_RS06270. MetaNetX MNXR1539.
- Dihydroxyacetone phosphate → methylglyoxal + phosphate in the cytoplasm. Methylglyoxal Synthase (EC 4.2.3.3), encoded by HMPREF1306_RS18580 or WP_002898432.1. Rhea 17940; KEGG R01016; MetaNetX MNXR101551.
- enol-Oxaloacetate ⇌ Acetylenedicarboxylate + H2O in the cytoplasm. 2-Hydroxyethylenedicarboxylate hydro-lyase, encoded by WP_004143954.1.
- H2O + (S)-lactaldehyde + NAD+ → 2 H+ + L-lactate + NADH in the cytoplasm. Lactaldehyde Dehydrogenase (EC 1.2.1.22), encoded by HMPREF1306_RS02885 or HMPREF1306_RS16170. Rhea 14280; KEGG R01446; MetaNetX MNXR101018.
- L-lactate → Acetaldehyde + Formate in the cytoplasm. S lactate acetaldehyde lyase formate forming, encoded by HMPREF1306_RS23825.
- 2 Ferricytochrome c + L-lactate → 2 Ferrocytochrome C + 2 H+ + Pyruvate in the cytoplasm. L-Lactate dehydrogenase, irreversible, encoded by HMPREF1306_RS15490 or WP_002904491.1 or HMPREF1306_RS12825 or HMPREF1306_RS04070.
- L-lactate + Ubiquinone-8 → Pyruvate + Ubiquinol-8 in the cytoplasm. L-Lactate dehydrogenase (ubiquinone) (EC 1.1.2.3), encoded by HMPREF1306_RS12825 or HMPREF1306_RS04070 or HMPREF1306_RS15490 or WP_002904491.1. MetaNetX MNXR55668.
- L-lactate + Menaquinone 8 → Menaquinol 8 + Pyruvate in the cytoplasm. L-Lactate dehydrogenase (menaquinone) (EC 1.1.2.3), encoded by HMPREF1306_RS04070 or HMPREF1306_RS12825 or HMPREF1306_RS15490 or WP_002904491.1. MetaNetX MNXR69304.
- glycolaldehyde + H+ + NADH ⇌ 1,2-Ethanediol + NAD+ in the cytoplasm. Lactaldehyde reductase (glycolaldehyde), encoded by HMPREF1306_RS07920 or WP_004181619.1 or WP_004181128.1. MetaNetX MNXR14888.
- L-malate + NADP+ → CO2 + NADPH + Pyruvate in the cytoplasm. Malic Enzyme (NADP) (EC 1.1.1.40), encoded by HMPREF1306_RS09580. Rhea 18256; KEGG R00216; MetaNetX MNXR101443.
- CO2 + H2O + Phosphoenolpyruvate → H+ + Oxaloacetate + phosphate in the cytoplasm. phosphoenolpyruvate carboxylase (EC 4.1.1.31), encoded by HMPREF1306_RS02690 or WP_004181636.1.

Genes: WP_004181265.1, HMPREF1306_RS03340, HMPREF1306_RS20835, HMPREF1306_RS08730, WP_004179657.1, WP_004174747.1, WP_004143947.1, WP_004152003.1, WP_002901243.1, WP_004140136.1, WP_004178887.1, WP_004179350.1, HMPREF1306_RS09620, WP_004180342.1, HMPREF1306_RS12550, HMPREF1306_RS10040, HMPREF1306_RS22800, WP_004181065.1, WP_004181586.1, WP_004175750.1, HMPREF1306_RS10135, HMPREF1306_RS12140, WP_002913195.1, WP_004175486.1, WP_004181173.1, HMPREF1306_RS13245, WP_004143954.1, WP_002920259.1, HMPREF1306_RS05010, HMPREF1306_RS14895, HMPREF1306_RS18500, HMPREF1306_RS19840, HMPREF1306_RS19835, WP_004181236.1, HMPREF1306_RS24555, WP_004151164.1, HMPREF1306_RS15510, WP_004188256.1, HMPREF1306_RS0127105, WP_004179634.1, WP_004178400.1, HMPREF1306_RS04470, HMPREF1306_RS15120, HMPREF1306_RS03690, HMPREF1306_RS14360, WP_004179774.1, WP_004179846.1, HMPREF1306_RS06295, WP_004150927.1, HMPREF1306_RS06260, HMPREF1306_RS06265, HMPREF1306_RS06270, HMPREF1306_RS16385, WP_002912827.1, HMPREF1306_RS10785, HMPREF1306_RS22655, WP_004145833.1, WP_004180340.1, HMPREF1306_RS12965, HMPREF1306_RS23825, HMPREF1306_RS02885, HMPREF1306_RS16170, HMPREF1306_RS07920, WP_004181619.1, WP_004181128.1, WP_002907764.1, HMPREF1306_RS13675, HMPREF1306_RS15490, WP_002904491.1, HMPREF1306_RS12825, HMPREF1306_RS04070, HMPREF1306_RS09580, HMPREF1306_RS18580, WP_002898432.1, HMPREF1306_RS19225, HMPREF1306_RS18860, HMPREF1306_RS09070, HMPREF1306_RS12145, HMPREF1306_RS18425, HMPREF1306_RS18430, HMPREF1306_RS18865, HMPREF1306_RS19220, HMPREF1306_RS16400, HMPREF1306_RS18990, HMPREF1306_RS02690, WP_004181636.1, WP_004180845.1, HMPREF1306_RS10130, WP_002913196.1, HMPREF1306_RS09875, WP_004176700.1